GCF_964063155.1_Pediococcus_parvulus_IOEB-9646_protein_gapfilled_noO2_appliedMedium (Shinzen31/models_gapfilled): Exchange and demand reactions
Organism: an organism or community that the file does not name
70 reactions.

Boundary reactions, extracellular space, both ways: BET; Calomide; Zn2+; Putrescine; H2S2O3; Riboflavin; fe3; K+; Mg; Cl-; Mn2+; Thiamin; Ca2+; Ubiquinone-8; Spermidine; D-Alanine; Cu2+; Heme; BIOT; Uracil; crotonobetaine; Salicin; H+; Carnitine; D-Fructose; Co2+; CO2; Maltose; Cd2+; D-Mannose; Dulcose; N-Acetylmuramate; L-Glutamine; D-Glucose; CELB; GLUM; XAN; TRHL; Na+; Choline sulfate; Choline; N-Acetyl-D-glucosamine; D-Serine; O2; Butyro-betaine; L-Methionine S-oxide; L-Methionine; D-Methionine; D-Mannitol; L-Lysine; Gly-Cys; H2O; Pb; LACT; Glycine; Sorbitol; L-Serine; Sucrose; Hg2+; Enterobactin; Fe-enterochlin; Phosphate; Ursin; Methanol; L-methionine R-oxide; ARSENOBETAINE; Allantoin; Cytosine.

Boundary reactions, extracellular space, leaves the system: Cobinamide.

Boundary reactions, cytosol, leaves the system: Biomass.